Biotin metabolism in Roseburia nov ERR2221407
Subsystem of AGORA2 Roseburia nov ERR2221407, a genome-scale metabolic model of Roseburia nov ERR2221407, version 2.01. It holds 4 reactions and 5 genes.

- 8-Amino-7-oxononanoate + S-Adenosyl-L-methionine <-> S-Adenosyl-4-methylthio-2-oxobutanoate + 7,8-Diaminononanoate in the cytosol. adenosylmethionine-8-amino-7-oxononanoate transaminase (EC 2.6.1.62), encoded by ERR2221407.contigs.RAST.CDS.3782 or ERR2221407.contigs.RAST.CDS.3294.
- ATP + CO2 + 7,8-Diaminononanoate -> ADP + Dethiobiotin + 3 H+ + phosphate in the cytosol. dethiobiotin synthase (EC 6.3.3.3), encoded by ERR2221407.contigs.RAST.CDS.3293.
- S-Adenosyl-L-methionine + Dethiobiotin + Sulfur -> Biotin + 5-Deoxyadenosine + H+ + L-methionine in the cytosol. Biotin synthase (EC 2.8.1.6), encoded by ERR2221407.contigs.RAST.CDS.3292.
- Holocarboxylase (biotin covalent bound to Lys residue of apoC) + ATP + Bicarbonate -> ADP + Carboxybiotin-carboxyl-carrier protein + H+ + phosphate in the cytosol. biotin-carboxyl-carrier-protein:carbon-dioxide ligase (ADP-forming), encoded by ERR2221407.contigs.RAST.CDS.1516 and unknown genes.

Genes: ERR2221407.contigs.RAST.CDS.3782, ERR2221407.contigs.RAST.CDS.3294, ERR2221407.contigs.RAST.CDS.1516, ERR2221407.contigs.RAST.CDS.3292, ERR2221407.contigs.RAST.CDS.3293